One subsystem of AGORA2 Lactobacillus plantarum subsp plantarum ATCC 14917, a genome-scale metabolic model of Lactobacillus plantarum subsp plantarum ATCC 14917, version 2.01: 18 reactions and 2 genes.
Reactions are grouped by the subsystem they have in other AGORA2 strains.

- L-alanyl-L-aspartate + H2O ⇌ L-alanine + L-aspartate in the cytoplasm. Hydrolysis of L-alanyl-L-aspartate (EC 3.4.11.23), encoded by 525338.3.peg.180 and 525338.3.peg.2448.
- L-alanyl-L-glutamine + H2O ⇌ L-alanine + L-glutamine in the cytoplasm. Hydrolysis of L-alanyl-L-glutamine (EC 3.4.11.23), encoded by 525338.3.peg.180 and 525338.3.peg.2448.
- L-alanyl-L-glutamate + H2O ⇌ L-alanine + L-glutamate in the cytoplasm. Hydrolysis of L-alanyl-L-glutamate (EC 3.4.11.23), encoded by 525338.3.peg.180 and 525338.3.peg.2448.
- L-alanylglycine + H2O ⇌ L-alanine + Glycine in the cytoplasm. Hydrolysis of L-alanylglycine (EC 3.4.11.23), encoded by 525338.3.peg.180 and 525338.3.peg.2448.
- L-alanyl-L-histidine + H2O ⇌ L-alanine + L-histidine in the cytoplasm. Hydrolysis of L-alanyl-L-histidine (EC 3.4.11.23), encoded by 525338.3.peg.180 and 525338.3.peg.2448.
- L-alanyl-L-leucine + H2O ⇌ L-alanine + L-leucine in the cytoplasm. Hydrolysis of L-alanyl-L-leucine (EC 3.4.11.23), encoded by 525338.3.peg.180 and 525338.3.peg.2448.
- L-alanyl-L-threonine + H2O ⇌ L-alanine + L-threonine in the cytoplasm. Hydrolysis of L-alanyl-L-threonine (EC 3.4.11.23), encoded by 525338.3.peg.180 and 525338.3.peg.2448.
- H2O + L-methionyl-L-alanine ⇌ L-alanine + L-methionine in the cytoplasm. Hydrolysis of L-methionyl-L-alanine (EC 3.4.11.23), encoded by 525338.3.peg.180 and 525338.3.peg.2448.
- Glycyl-L-methionine + H2O ⇌ Glycine + L-methionine in the cytoplasm. Hydrolysis of Glycyl-L-methionine (EC 3.4.11.23), encoded by 525338.3.peg.180 and 525338.3.peg.2448.
- Glycyl-L-asparagine + H2O ⇌ L-asparagine + Glycine in the cytoplasm. Hydrolysis of Glycyl-L-asparagine (EC 3.4.11.23), encoded by 525338.3.peg.180 and 525338.3.peg.2448.
- Glycyl-L-aspartate + H2O ⇌ L-aspartate + Glycine in the cytoplasm. Hydrolysis of Glycyl-L-aspartate (EC 3.4.11.23), encoded by 525338.3.peg.180 and 525338.3.peg.2448.
- Glycyl-L-glutamine + H2O ⇌ L-glutamine + Glycine in the cytoplasm. Hydrolysis of Glycyl-L-glutamine (EC 3.4.11.23), encoded by 525338.3.peg.180 and 525338.3.peg.2448.
- Glycyl-L-glutamate + H2O ⇌ L-glutamate + Glycine in the cytoplasm. Hydrolysis of Glycyl-L-glutamate (EC 3.4.11.23), encoded by 525338.3.peg.180 and 525338.3.peg.2448.
- Glycylleucine + H2O ⇌ Glycine + L-leucine in the cytoplasm. Hydrolysis of Glycylleucine (EC 3.4.11.2), encoded by 525338.3.peg.180 and 525338.3.peg.2448.
- Glycylphenylalanine + H2O ⇌ Glycine + L-phenylalanine in the cytoplasm. Hydrolysis of Glycylphenylalanine (EC 3.4.11.2), encoded by 525338.3.peg.180 and 525338.3.peg.2448.
- Glycylproline + H2O ⇌ Glycine + L-proline in the cytoplasm. Hydrolysis of Prolylglycine (EC 3.4.13.18), encoded by 525338.3.peg.180 and 525338.3.peg.2448.
- Glycyl-L-tyrosine + H2O ⇌ Glycine + L-tyrosine in the cytoplasm. Hydrolysis of Glycyl-L-tyrosine (EC 3.4.11.23), encoded by 525338.3.peg.180 and 525338.3.peg.2448.
- Gly-Cys + H2O → L-cysteine + Glycine in the cytoplasm. Gly-Cys aminopeptidase, encoded by 525338.3.peg.180 and 525338.3.peg.2448.

Subsystem: Peptide metabolism